One subsystem of bc1001 (lanl/metconsin), a genome-scale metabolic model of an organism or community that the file does not name: 9 reactions.
The model file names no subsystems; reactions are grouped by the subsystem or pathway that their identifiers have in BiGG, VMH, KEGG or MetaCyc, so a group may be only a fragment of its pathway.

- 2 NADH + 2 H+ + HMG-CoA => Mevalonic acid + CoA + 2 NAD in the cytosol. (R)-Mevalonate:NAD+ oxidoreductase (CoA-acetylating) (EC 1.1.1.88), no gene assigned. Rhea 14836, 14834; KEGG R02081; MetaNetX MNXR107303, MNXR141916.
- Mevalonic acid + ATP => 5-phosphomevalonate + H+ + ADP in the cytosol. ATP:(R)-mevalonate 5-phosphotransferase (EC 2.7.1.36), no gene assigned. Rhea 17068; KEGG R02245; MetaNetX MNXR141925, MNXR101495.
- H+ + ATP + 5-phosphomevalonate => ADP + 5-diphosphomevalonate in the cytosol. ATP:(R)-5-phosphomevalonate phosphotransferase (EC 2.7.4.2), no gene assigned. Rhea 16344; KEGG R03245; MetaNetX MNXR103043.
- 5-diphosphomevalonate + ATP => CO2 + Isopentenyldiphosphate + ADP + Phosphate in the cytosol. ATP:(R)-5-diphosphomevalonate carboxy-lyase (adding ATP; isopentenyl-diphosphate-forming) (EC 4.1.1.33), no gene assigned. Rhea 23733, 23735; KEGG R01121; MetaNetX MNXR97776.
- Farnesyldiphosphate + 8 Isopentenyldiphosphate => 8 PPi + Bactoprenyl diphosphate + 8 H+ in the cytosol. Undecaprenyl diphosphate synthase (EC 2.5.1.31), no gene assigned. Rhea 27552; KEGG R06447.
- Isopentenyldiphosphate + DMAPP => H+ + PPi + Geranyldiphosphate in the cytosol. Dimethylallyl-diphosphate:isopentenyl-diphosphate (EC 2.5.1.1), no gene assigned. Rhea 22411; KEGG R01658; MetaNetX MNXR97512.
- Geranyldiphosphate + Isopentenyldiphosphate => Farnesyldiphosphate + H+ + PPi in the cytosol. Geranyl-diphosphate:isopentenyl-diphosphate geranyltrans-transferase (EC 2.5.1.10), no gene assigned. Rhea 19364; KEGG R02003; MetaNetX MNXR99634.
- 4 Isopentenyldiphosphate + Farnesyldiphosphate => 4 PPi + 4 H+ + all-trans-Heptaprenyl diphosphate in the cytosol. (2E,6E)-farnesyl-diphosphate:isopentenyl-diphosphate farnesyltranstransferase (adding 4 isopentenyl units) (EC 2.5.1.30), no gene assigned. Rhea 20837, 27797; KEGG R09247; MetaNetX MNXR112684.
- Isopentenyldiphosphate => DMAPP in the cytosol. Isopentenyl-diphosphate delta3-delta2-isomerase (EC 5.3.3.2), no gene assigned. Rhea 23287; KEGG R01123; MetaNetX MNXR100796.

Subsystem: Terpenoid backbone biosynthesis